SRR9220356.asm1 (Gibbons-Lab/2021_microbiome_course_data): Fructose and mannose metabolism
Organism: an organism or community that the file does not name
9 reactions and 15 genes.
The model file names no subsystems; reactions are grouped by the subsystem or pathway that their identifiers have in BiGG, VMH, KEGG or MetaCyc, so a group may be only a fragment of its pathway.

1. A6PAG
   ATP + D-Galactose -> ADP + D-Galactose 6-phosphate + H+  (cytosol)
   Genes: k141_98_616

2. A6PAG2
   ATP + Beta D-Galactose -> ADP + D-Galactose 6-phosphate + H+  (cytosol)
   Genes: k141_98_616

3. CD6P
   CTP + D-Fructose 6-phosphate -> CDP + D-Fructose 1,6-bisphosphate + H+  (cytosol)
   Genes: k141_59_55

4. D Fructose 1 phosphate D glyceraldehyde 3 phosphate lyase (FBA2), EC 4.1.2.13
   D-Fructose 1-phosphate <-> Dihydroxyacetone phosphate + D-Glyceraldehyde  (cytosol)
   Genes: k141_100_142 or k141_100_251 or k141_48_118 or k141_64_48 or k141_68_136
   Rhea 30851, 30852; KEGG R02568; MetaNetX MNXR99460

5. ID6P
   D-Fructose 6-phosphate + ITP -> D-Fructose 1,6-bisphosphate + H+ + IDP  (cytosol)
   Genes: k141_59_55

6. Mannose 1 phosphate guanylyltransferase (MAN1PT), EC 2.7.7.13
   GTP + H+ + D-Mannose 1-phosphate -> GDP-D-mannose + Diphosphate  (cytosol)
   Genes: k141_39_96 or k141_68_176 or k141_68_186
   Rhea 15229, 15230; KEGG R00885; MetaNetX MNXR101375

7. L-rhamnose transport via proton symport (RMNt)
   H+ [extracellular space] + L-Rhamnose [extracellular space] -> H+ [cytosol] + L-Rhamnose [cytosol]
   Genes: k141_95_277
   Rhea 29947, 29948; MetaNetX MNXR104041

8. D sorbitol dehydrogenase  D fructose producing (SBTD_D2), EC 1.1.1.14, 1.1.1.15
   NAD+ + D-Sorbitol -> D-Fructose + H+ + NADH  (cytosol)
   Genes: k141_48_78 or k141_64_12 or k141_95_276 or k141_95_278
   Rhea 33031, 33032; KEGG R00875; MetaNetX MNXR104283

9. UTP:D-fructose-6-phosphate 1-phosphotransferase EC:2.7.1.11 (r0191)
   D-Fructose 6-phosphate + UTP -> D-Fructose 1,6-bisphosphate + H+ + UDP  (cytosol)
   Genes: k141_59_55
   MetaNetX MNXR105312